# Ribosome - Listeria ivanovii WSLC3009
KEGG pathway liw03010
Organism: Listeria ivanovii WSLC3009 (Prokaryotes > Bacteria > Bacilli > Listeria)
Derived from the reference map by orthology, which does not show that the pathway is active here.
Only part of this genome's gene assignments is listed here.
Class: Genetic Information Processing > Translation

## Genes
- AX25_01475: 50S ribosomal protein L1 [K02863]
- AX25_01480: 50S ribosomal protein L10 [K02864]
- AX25_01470: 50S ribosomal protein L11 [K02867]
- AX25_13590: 50S ribosomal protein L16 [K02878]
- rplS (AX25_09500): large subunit ribosomal protein L19 [K02884]
- AX25_07990: 50S ribosomal protein L27 [K02899]
- rpmE2 (AX25_13175): large subunit ribosomal protein L31 [K02909]
- rpmF (AX25_10815): 50S ribosomal protein L32 [K02911]
- rpmI (AX25_09475): large subunit ribosomal protein L35 [K02916]
- rpmJ (AX25_13510): large subunit ribosomal protein L36 [K02919]
- rplL (AX25_01485): large subunit ribosomal protein L7/L12 [K02935]
- AX25_13630: 30S ribosomal protein S10 [K02946]
- rpsP (AX25_09540): small subunit ribosomal protein S16 [K02959]
- AX25_13580: 30S ribosomal protein S17 [K02961]
- AX25_00480: 30S ribosomal protein S18 [K02963]
- AX25_13540: 30S ribosomal protein S5 [K02988]
- AX25_00470: 30S ribosomal protein S6 [K02990]
- AX25_13555: 30S ribosomal protein S8 [K02994]
